Cardiolipin Biosynthesis CL(20:4(5Z,8Z,11Z,14Z)/20:3(11Z,14Z,17Z)/16:1(9Z)/16:1(9Z)) (SMP0333511)

Organism: Mus musculus
Category: Metabolite Pathway / Metabolic

Description
Cardiolipin (CL) is an important component of the inner mitochondrial membrane where it constitutes about 20% of the total lipid composition. It is essential for the optimal function of numerous enzymes that are involved in mitochondrial energy metabolism (Wikipedia). Cardiolipin biosynthesis occurs mainly in the mitochondria, but there also exists an alternative synthesis route for CDP-diacylglycerol that takes place in the endoplasmic reticulum. This second route may supplement this pathway. All membrane-localized enzymes are coloured dark green in the image. First, dihydroxyacetone phosphate (or glycerone phosphate) from glycolysis is used by the cytosolic enzyme glycerol-3-phosphate dehydrogenase [NAD(+)] to synthesize sn-glycerol 3-phosphate. Second, the mitochondrial outer membrane enzyme glycerol-3-phosphate acyltransferase esterifies an acyl-group to the sn-1 position of sn-glycerol 3-phosphate to form 1-acyl-sn-glycerol 3-phosphate (lysophosphatidic acid or LPA). Third, the enzyme 1-acyl-sn-glycerol-3-phosphate acyltransferase converts LPA into phosphatidic acid (PA or 1,2-diacyl-sn-glycerol 3-phosphate) by esterifying an acyl-group to the sn-2 position of the glycerol backbone. PA is then transferred to the inner mitochondrial membrane to continue cardiolipin synthesis. Fourth, magnesium-dependent phosphatidate cytidylyltransferase catalyzes the conversion of PA into CDP-diacylglycerol. Fifth, CDP-diacylglycerol--glycerol-3-phosphate 3-phosphatidyltransferase synthesizes phosphatidylglycerophosphate (PGP). Sixth, phosphatidylglycerophosphatase and protein-tyrosine phosphatase dephosphorylates PGP to form phosphatidylglycerol (PG). Last, cardiolipin synthase catalyzes the synthesis of cardiolipin by transferring a phosphatidyl group from a second CDP-diacylglycerol to PG. It requires a divalent metal cation cofactor.

Reactions among these elements
1. Dihydroxyacetone phosphate + NADH => Glycerol 3-phosphate + NAD; catalysed by Glycerol-3-phosphate dehydrogenase [NAD(+)], cytoplasmic (Gpd1)
2. Arachidonyl-CoA + Glycerol 3-phosphate => Coenzyme A + LysoPA(20:4(5Z,8Z,11Z,14Z)/0:0); catalysed by Glycerol-3-phosphate acyltransferase (Gpam)

Proteins
Glycerol-3-phosphate dehydrogenase [NAD(+)], cytoplasmic (Gpd1, P13707); Glycerol-3-phosphate dehydrogenase [NAD(+)], cytoplasmic (Gpd1, Q5DTS5); 1-Acyl-sn-glycerol-3-phosphate acyltransferase epsilon (Agpat5, Q9D1E8); 1-acyl-sn-glycerol-3-phosphate acyltransferase epsilon (Agpat5, Q8CGN6); Phosphatidate cytidylyltransferase 2 (Cds2, Q99L43); Phosphatidate cytidylyltransferase 2 (Cds2, Q6NSU1); CDP-diacylglycerol--glycerol-3-phosphate 3-phosphatidyltransferase, mitochondrial (Pgs1, Q8BHF7); CDP-diacylglycerol--glycerol-3-phosphate 3-phosphatidyltransferase, mitochondrial (Pgs1, Q8R4R7); Phosphatidylglycerophosphatase and protein-tyrosine phosphatase 1 (Ptpmt1, Q66GT5); Phosphatidylglycerophosphatase and protein-tyrosine phosphatase 1 (Ptpmt1, Q9D622); Glycerol-3-phosphate acyltransferase; Cardiolipin synthase

Genes in the diagram
Gpam, Crls1

Metabolites
Arachidonyl-CoA; CDP-DG(16:1(9Z)/16:1(9Z)); Coenzyme A; Cytidine monophosphate; Cytidine triphosphate; Dihydroxyacetone phosphate; Eicosatrienoyl-CoA; Glycerol 3-phosphate; Hydrogen Ion; LysoPA(20:4(5Z,8Z,11Z,14Z)/0:0); NAD; NADH; PG(16:0/16:0); Phosphate; Pyrophosphate; Water

References
PMID 3027100, PMID 3755721, PMID 3015943, PMID 1721057, PMID 16682971, PMID 16141072